# Starch and sucrose metabolism - Escherichia coli O55:H7 RM12579 (EPEC)
KEGG pathway elr00500
Organism: Escherichia coli O55:H7 RM12579 (EPEC) (Prokaryotes > Bacteria > Enterobacteria > Escherichia)
Genes are placed on KEGG's reference pathway by orthology. The organism may not use every step.
Only part of this genome's gene assignments is listed here.
Class: Metabolism > Carbohydrate metabolism

Glycogen biosynthesis, glucose-1P => glycogen/starch (module M00854, complete in this genome)
Step 1: D-Glucose 1-phosphate => UDP-glucose. UTP + D-Glucose 1-phosphate <=> Diphosphate + UDP-glucose (R00289, EC 2.7.7.9). Catalysed by UTP--glucose-1-phosphate uridylyltransferase: ECO55CA74_07345, ECO55CA74_12335.
Step 2: UDP-glucose => Amylose. Reaction R00292.
Step 3: From the substrate of step 1: D-Glucose 1-phosphate => ADP-glucose. ATP + D-Glucose 1-phosphate <=> Diphosphate + ADP-glucose (R00948, EC 2.7.7.27). Catalysed by glucose-1-phosphate adenylyltransferase: glgC (ECO55CA74_19730).
Step 4: ADP-glucose => Amylose. ADP-glucose + Amylose <=> ADP + Amylose (R02421, EC 2.4.1.21). Catalysed by starch synthase: glgA (ECO55CA74_19725).
Step 5: Amylose <=> Starch (R02110, EC 2.4.1.18). Catalysed by 1,4-alpha-glucan branching enzyme: ECO55CA74_19740.

Glycogen degradation, glycogen => glucose-6P (module M00855, complete in this genome)
Step 1: Starch => D-Glucose 1-phosphate. Starch + Orthophosphate <=> Amylose + D-Glucose 1-phosphate (R02111, EC 2.4.1.1). Catalysed by glycogen phosphorylase: ECO55CA74_19645, ECO55CA74_19720; 4-alpha-glucanotransferase: malQ (ECO55CA74_19640); glycogen debranching enzyme: ECO55CA74_19735.
Step 2: D-Glucose 1-phosphate <=> D-Glucose 6-phosphate (R08639, EC 5.4.2.2). Catalysed by phosphoglucomutase: ECO55CA74_04125.

Further reactions
D-Glucose => D-Glucose 6-phosphate. ATP + D-Glucose <=> ADP + D-Glucose 6-phosphate (R00299, EC 2.7.1.2). Catalysed by glucokinase: glk (ECO55CA74_14490).
alpha,alpha-Trehalose => D-Glucose. alpha,alpha-Trehalose + H2O <=> 2 D-Glucose (R00010, EC 3.2.1.28). Catalysed by alpha,alpha-trehalase: ECO55CA74_07145, treF (ECO55CA74_20365).
beta-D-Glucose 1-phosphate <=> D-Glucose 6-phosphate (R11310, EC 5.4.2.6). Catalysed by beta-phosphoglucomutase: ECO55CA74_08110.
D-Glucose 6-phosphate <=> D-Fructose 6-phosphate (R00771, EC 5.3.1.9). Catalysed by glucose-6-phosphate isomerase: pgi (ECO55CA74_23205).
UDP-glucose + D-Glucose 6-phosphate => alpha,alpha'-Trehalose 6-phosphate. UDP-glucose + alpha-D-Glucose 6-phosphate <=> UDP + alpha,alpha'-Trehalose 6-phosphate (R02737, EC 2.4.1.15). Catalysed by trehalose 6-phosphate synthase: ECO55CA74_11305.
alpha,alpha'-Trehalose 6-phosphate => D-Glucose + D-Glucose 6-phosphate. H2O + alpha,alpha'-Trehalose 6-phosphate <=> D-Glucose + D-Glucose 6-phosphate (R00837, EC 3.2.1.122, 3.2.1.93). Catalysed by trehalose-6-phosphate hydrolase: ECO55CA74_24305; maltose-6'-phosphate glucosidase: ECO55CA74_21485.
alpha,alpha'-Trehalose 6-phosphate => alpha,alpha-Trehalose. alpha,alpha'-Trehalose 6-phosphate + H2O <=> alpha,alpha-Trehalose + Orthophosphate (R02778, EC 3.1.3.12). Catalysed by trehalose 6-phosphate phosphatase: ECO55CA74_11310.
alpha,alpha-Trehalose => alpha,alpha'-Trehalose 6-phosphate. alpha,alpha-Trehalose + Protein N(pi)-phospho-L-histidine <=> alpha,alpha'-Trehalose 6-phosphate + Protein histidine (R02780, EC 2.7.1.201). Catalysed by sugar PTS system EIIA component: ECO55CA74_14595; trehalose PTS system EIIBC or EIIBCA component: ECO55CA74_24310.
Cellobiose => D-Glucose. Cellobiose + H2O <=> 2 D-Glucose (R00306, EC 3.2.1.21). Catalysed by beta-glucosidase: ECO55CA74_13200.
Cellobiose => 6-Phospho-beta-D-glucosyl-(1,4)-D-glucose. Protein N(pi)-phospho-L-histidine + Cellobiose <=> Protein histidine + 6-Phospho-beta-D-glucosyl-(1,4)-D-glucose (R11172, EC 2.7.1.205). Catalysed by cellobiose PTS system EIIA component: ECO55CA74_10475; cellobiose PTS system EIIB component: ECO55CA74_10485; cellobiose PTS system EIIC component: ECO55CA74_10480.
6-Phospho-beta-D-glucosyl-(1,4)-D-glucose => D-Glucose 6-phosphate + D-Glucose. 6-Phospho-beta-D-glucosyl-(1,4)-D-glucose + H2O <=> D-Glucose + D-Glucose 6-phosphate (R00839, EC 3.2.1.86). Catalysed by 6-phospho-beta-glucosidase: ECO55CA74_10465; 6-phospho-beta-glucosidase: ECO55CA74_16015, ECO55CA74_16950.
Cellodextrin => Cellobiose + D-Glucose. Cellodextrin + (n-2) H2O <=> (n-2) D-Glucose + Cellobiose (R02887, EC 3.2.1.21). Catalysed by beta-glucosidase: ECO55CA74_13200.
Starch <=> Dextrin + Maltose (R02112, EC 3.2.1.1). Catalysed by alpha-amylase: ECO55CA74_11445, malS (ECO55CA74_20650).
Maltose => D-Glucose. Maltose + H2O <=> 2 D-Glucose (R00028, EC 3.2.1.20). Catalysed by alpha-glucosidase: ECO55CA74_02470.
Maltose => Maltose 6'-phosphate. Protein N(pi)-phospho-L-histidine + Maltose <=> Protein histidine + Maltose 6'-phosphate (R04111, EC 2.7.1.208). Catalysed by alpha-glucoside PTS system EIICB component: ECO55CA74_21490; sugar PTS system EIIA component: ECO55CA74_14595; maltose/glucose PTS system EIICB component: ECO55CA74_09900.
Maltose 6'-phosphate => D-Glucose + D-Glucose 6-phosphate. H2O + Maltose 6'-phosphate <=> D-Glucose + D-Glucose 6-phosphate (R00838, EC 3.2.1.122). Catalysed by maltose-6'-phosphate glucosidase: ECO55CA74_21485.
Maltose => D-Glucose + Amylose. Amylose + n D-Glucose <=> n Maltose (R05196, EC 2.4.1.25). Catalysed by 4-alpha-glucanotransferase: malQ.
Maltodextrin => Maltose. Maltodextrin + H2O <=> Maltose (R11262, EC 3.2.1.1). Catalysed by alpha-amylase: ECO55CA74_11445, malS.
Sucrose => D-Glucose + D-Fructose. Sucrose + H2O <=> D-Fructose + D-Glucose (R00801, EC 3.2.1.20, 3.2.1.26). Catalysed by alpha-glucosidase: ECO55CA74_02470; beta-fructofuranosidase: ECO55CA74_14355.
D-Fructose => D-Fructose 6-phosphate. ATP + D-Fructose <=> ADP + D-Fructose 6-phosphate (R00760, EC 2.7.1.4). Catalysed by fructokinase: ECO55CA74_02430, ECO55CA74_14350.
Sucrose 6-phosphate => D-Fructose + D-Glucose 6-phosphate. Sucrose 6-phosphate + H2O <=> D-Fructose + D-Glucose 6-phosphate (R03921, EC 3.2.1.26). Catalysed by beta-fructofuranosidase: ECO55CA74_14355.
UDP-glucose => Cellulose. UDP-glucose + Cellulose <=> UDP + Cellulose (R02889, EC 2.4.1.12). Catalysed by cellulose synthase (UDP-forming): bcsA (ECO55CA74_20435).
beta-D-Glucoside => D-Glucose. beta-D-Glucoside + H2O <=> D-Glucose + ROH (R03527, EC 3.2.1.21). Catalysed by beta-glucosidase: ECO55CA74_13200.

Modules complete in this genome
Glycogen degradation, glycogen => glucose-6P (M00855)
Glycogen biosynthesis, glucose-1P => glycogen/starch (M00854)
